Vitamin B6 metabolism in Pseudosulfitobacter pseudonitzschiae
Subsystem of KBase model GCF_002222635.1, a genome-scale metabolic model of Pseudosulfitobacter pseudonitzschiae. It holds 8 reactions and 8 genes.
The model file names no subsystems; reactions are grouped by the subsystem or pathway that their identifiers have in BiGG, VMH, KEGG or MetaCyc, so a group may be only a fragment of its pathway.

reaction | equation | compartment | EC | gene rule | PMID
rxn04070_c0: pyridoxine 5'-phosphate synthase | 1-deoxy-D-xylulose5-phosphate + 3-Amino-2-oxopropyl phosphate => 2 H2O + Phosphate + H+ + Pyridoxine phosphate | cytosol | 2.6.99.2 | SULPSESMR1_RS13210 | -
rxn00209_c0: Pyridoxine 5-phosphate:oxygen oxidoreductase (deaminating) | O2 + Pyridoxine phosphate => Pyridoxal phosphate + H2O2 | cytosol | 1.4.3.5 | SULPSESMR1_RS08755 | -
rxn01331_c0: D-erythrose 4-phosphate:NAD+ oxidoreductase | H2O + NAD + D-Erythrose4-phosphate => NADH + 2 H+ + 4-Phosphoerythronate | cytosol | 1.2.1.72 | SULPSESMR1_RS05625 and SULPSESMR1_RS05620 and SULPSESMR1_RS20065 | -
rxn00208_c0: Pyridoxamine-5'-phosphate:oxygen oxidoreductase (deaminating) | H2O + O2 + Pyridoxamine phosphate => NH3 + Pyridoxal phosphate + H2O2 | cytosol | 1.4.3.5 | SULPSESMR1_RS08755 | -
rxn03951_c0: NAD-dependent threonine 4-phosphate dehydrogenase | NAD + 4-(Phosphonooxy)-threonine <=> NADH + H+ + 2-Amino-3-oxo-4-phosphonooxybutyrate | cytosol | 1.1.1.262 | SULPSESMR1_RS06530 | -
rxn03446_c0: O-Phospho-4-hydroxy-L-threonine phospho-lyase (adding water) | H2O + 4-(Phosphonooxy)-threonine => Phosphate + 4-Hydroxy-L-threonine | cytosol | 4.2.3.1 | SULPSESMR1_RS10680 | -
rxn03445_c0: O-Phospho-4-hydroxy-L-threonine:2-oxoglutarate aminotransferase | 2-Oxoglutarate + 4-(Phosphonooxy)-threonine <=> L-Glutamate + 2-Oxo-3-hydroxy-4-phosphobutanoate | cytosol | 2.6.1.52 | SULPSESMR1_RS16025 | -
rxn05144_c0: Pyridoxal 5-phosphate synthase | L-Glutamine + Glyceraldehyde3-phosphate + D-Ribulose5-phosphate => 3 H2O + Phosphate + Pyridoxal phosphate + L-Glutamate + H+ | cytosol | - | - | -